Nucleotide metabolism - Crocosphaera watsonii
KEGG pathway cwa01232
Organism: Crocosphaera watsonii (Prokaryotes > Bacteria > Cyanobacteriota > Crocosphaera)
Projected from a reference pathway through KEGG orthologs, so not all of it need apply to this organism.
Class: Pathway map

Deoxyribonucleotide biosynthesis, ADP/GDP/CDP/UDP => dATP/dGTP/dCTP/dUTP (module M00053, complete in this genome):
Step 1: ADP => dADP. dADP + Thioredoxin disulfide + H2O <=> Thioredoxin + ADP (R02017, EC 1.17.4.1). Catalysed by ribonucleoside-diphosphate reductase alpha chain: CwatDRAFT_6464; ribonucleoside-diphosphate reductase beta chain: CwatDRAFT_5016.
Step 2: dADP <=> dATP. ATP + dADP <=> ADP + dATP (R01137, EC 2.7.4.6). Catalysed by nucleoside-diphosphate kinase: CwatDRAFT_6188.
Step 3: New starting compound: GDP => dGDP. dGDP + Thioredoxin disulfide + H2O <=> GDP + Thioredoxin (R02019, EC 1.17.4.1). Catalysed by ribonucleoside-diphosphate reductase alpha chain: CwatDRAFT_6464; ribonucleoside-diphosphate reductase beta chain: CwatDRAFT_5016.
Step 4: dGDP <=> dGTP. ATP + dGDP <=> ADP + dGTP (R01857, EC 2.7.4.6). Catalysed by nucleoside-diphosphate kinase: CwatDRAFT_6188.
Step 5: New starting compound: CDP => dCDP. dCDP + Thioredoxin disulfide + H2O <=> Thioredoxin + CDP (R02024, EC 1.17.4.1). Catalysed by ribonucleoside-diphosphate reductase alpha chain: CwatDRAFT_6464; ribonucleoside-diphosphate reductase beta chain: CwatDRAFT_5016.
Step 6: dCDP <=> dCTP. ATP + dCDP <=> ADP + dCTP (R02326, EC 2.7.4.6). Catalysed by nucleoside-diphosphate kinase: CwatDRAFT_6188.
Step 7: New starting compound: UDP <=> dUDP. dUDP + Thioredoxin disulfide + H2O <=> Thioredoxin + UDP (R02018, EC 1.17.4.1). Catalysed by ribonucleoside-diphosphate reductase alpha chain: CwatDRAFT_6464; ribonucleoside-diphosphate reductase beta chain: CwatDRAFT_5016.
Step 8: dUDP <=> dUTP. ATP + dUDP <=> ADP + dUTP (R02331, EC 2.7.4.6). Catalysed by nucleoside-diphosphate kinase: CwatDRAFT_6188.

Pyrimidine deoxyribonucleotide biosynthesis, UDP => dTTP (module M00938, complete in this genome):
Step 1: UDP <=> dUDP. Reaction R02018 (CwatDRAFT_6464, CwatDRAFT_5016), as in step 7 of module M00053.
Step 2: dUDP <=> dUTP. Reaction R02331 (CwatDRAFT_6188), as in step 8 of module M00053.
Step 3: dUTP => dUMP. dUTP + H2O <=> dUMP + Diphosphate (R02100, EC 3.6.1.23). Catalysed by dUTP diphosphatase: CwatDRAFT_4066.
Step 4: dUMP => dTMP. dUMP + 5,10-Methylenetetrahydrofolate <=> Dihydrofolate + dTMP (R02101, EC 2.1.1.45). Catalysed by thymidylate synthase: CwatDRAFT_4064.
Step 5: dTMP => dTDP. ATP + dTMP <=> ADP + dTDP (R02094, EC 2.7.4.9). Catalysed by dTMP kinase: CwatDRAFT_1340.
Step 6: dTDP <=> dTTP. ATP + dTDP <=> ADP + dTTP (R02093, EC 2.7.4.6). Catalysed by nucleoside-diphosphate kinase: CwatDRAFT_6188.

Guanine ribonucleotide biosynthesis, IMP => GDP,GTP (module M00050, complete in this genome):
Step 1: IMP => Xanthosine 5'-phosphate. IMP + NAD+ + H2O <=> Xanthosine 5'-phosphate + NADH + H+ (R01130, EC 1.1.1.205). Catalysed by IMP dehydrogenase: CwatDRAFT_4808.
Step 2: Xanthosine 5'-phosphate => GMP. ATP + Xanthosine 5'-phosphate + Ammonia <=> AMP + Diphosphate + GMP (R01230, EC 6.3.5.2). Catalysed by GMP synthase (glutamine-hydrolysing): CwatDRAFT_5637. Alternatively: ATP + Xanthosine 5'-phosphate + L-Glutamine + H2O <=> AMP + Diphosphate + GMP + L-Glutamate (R01231, EC 6.3.5.2). Catalysed by GMP synthase (glutamine-hydrolysing): CwatDRAFT_5637.
Step 3: GMP <=> GDP. ATP + GMP <=> ADP + GDP (R00332, EC 2.7.4.8). Catalysed by guanylate kinase: CwatDRAFT_6352.
Step 4: GDP <=> GTP. ATP + GDP <=> ADP + GTP (R00330, EC 2.7.4.6). Catalysed by nucleoside-diphosphate kinase: CwatDRAFT_6188.

Adenine ribonucleotide biosynthesis, IMP => ADP,ATP (module M00049, complete in this genome):
Step 1: IMP => N6-(1,2-Dicarboxyethyl)-AMP. GTP + IMP + L-Aspartate <=> GDP + Orthophosphate + N6-(1,2-Dicarboxyethyl)-AMP (R01135, EC 6.3.4.4). Catalysed by adenylosuccinate synthase: CwatDRAFT_4351.
Step 2: N6-(1,2-Dicarboxyethyl)-AMP => AMP. N6-(1,2-Dicarboxyethyl)-AMP <=> Fumarate + AMP (R01083, EC 4.3.2.2). Catalysed by adenylosuccinate lyase: CwatDRAFT_4168.
Step 3: AMP <=> ADP. ATP + AMP <=> 2 ADP (R00127, EC 2.7.4.3). Catalysed by adenylate kinase: CwatDRAFT_2397.
Step 4: ADP <=> ATP. ATP + NDP <=> ADP + Nucleoside triphosphate (R00331, EC 2.7.4.6). Catalysed by nucleoside-diphosphate kinase: CwatDRAFT_6188.

Pyrimidine ribonucleotide biosynthesis, UMP => UDP/UTP,CDP/CTP (module M00052, partly present):
Step 1: UMP <=> UDP. Reaction R00158. No gene is listed for this step.
Step 2: UDP <=> UTP. ATP + UDP <=> ADP + UTP (R00156, EC 2.7.4.6). Catalysed by nucleoside-diphosphate kinase: CwatDRAFT_6188.
Step 3: UTP => CTP. ATP + UTP + Ammonia <=> ADP + Orthophosphate + CTP (R00571, EC 6.3.4.2). Catalysed by CTP synthase: CwatDRAFT_0174. Alternatively: ATP + UTP + L-Glutamine + H2O <=> ADP + Orthophosphate + CTP + L-Glutamate (R00573, EC 6.3.4.2). Catalysed by CTP synthase: CwatDRAFT_0174.
Step 4: CTP <=> CDP. ATP + CDP <=> ADP + CTP (R00570, EC 2.7.4.6). Catalysed by nucleoside-diphosphate kinase: CwatDRAFT_6188.

Adenine ribonucleotide degradation, AMP => Urate (module M00958, partly present):
Step 1: AMP => IMP. Reaction R00181. No gene is listed for this step.
Step 2: IMP => Inosine. IMP + H2O <=> Inosine + Orthophosphate (R01126, EC 3.1.3.5). Catalysed by 5'/3'-nucleotidase: CwatDRAFT_1308, CwatDRAFT_2497; 5'-nucleotidase / UDP-sugar diphosphatase: CwatDRAFT_1549.
Step 3: From the substrate of step 1: AMP => Adenosine. AMP + H2O <=> Adenosine + Orthophosphate (R00183, EC 3.1.3.5). Catalysed by 5'/3'-nucleotidase: CwatDRAFT_1308, CwatDRAFT_2497; 5'-nucleotidase / UDP-sugar diphosphatase: CwatDRAFT_1549.
Step 4: Adenosine => Inosine. Adenosine + H2O <=> Inosine + Ammonia (R01560, EC 3.5.4.4). Catalysed by adenosine deaminase: CwatDRAFT_2146; purine-nucleoside/S-methyl-5'-thioadenosine phosphorylase / adenosine deaminase: CwatDRAFT_0818.
Step 5: Inosine <=> Hypoxanthine. Inosine + Orthophosphate <=> Hypoxanthine + alpha-D-Ribose 1-phosphate (R01863, EC 2.4.2.1). Catalysed by purine-nucleoside/S-methyl-5'-thioadenosine phosphorylase / adenosine deaminase: CwatDRAFT_0818.
Step 6: Hypoxanthine => Xanthine. Reaction R01768 or R01769. No gene is listed for this step.
Step 7: Xanthine => Urate. Reaction R02103 or R02107. No gene is listed for this step.

Guanine ribonucleotide degradation, GMP => Urate (module M00959, partly present):
Step 1: GMP => Guanosine. GMP + H2O <=> Guanosine + Orthophosphate (R01227, EC 3.1.3.5). Catalysed by 5'/3'-nucleotidase: CwatDRAFT_1308, CwatDRAFT_2497; 5'-nucleotidase / UDP-sugar diphosphatase: CwatDRAFT_1549.
Step 2: Guanosine <=> Guanine. Guanosine + Orthophosphate <=> Guanine + alpha-D-Ribose 1-phosphate (R02147, EC 2.4.2.1). Catalysed by purine-nucleoside/S-methyl-5'-thioadenosine phosphorylase / adenosine deaminase: CwatDRAFT_0818.
Step 3: Guanine => Xanthine. Reaction R01676. No gene is listed for this step.
Step 4: Xanthine => Urate. Reaction R02103 or R02107. No gene is listed for this step.

Further reactions:
Adenine <=> AMP. AMP + Diphosphate <=> Adenine + 5-Phospho-alpha-D-ribose 1-diphosphate (R00190, EC 2.4.2.7). Catalysed by adenine phosphoribosyltransferase: CwatDRAFT_4157.
dGMP => Deoxyguanosine. dGMP + H2O <=> Deoxyguanosine + Orthophosphate (R01968, EC 3.1.3.5). Catalysed by 5'/3'-nucleotidase: CwatDRAFT_1308, CwatDRAFT_2497; 5'-nucleotidase / UDP-sugar diphosphatase: CwatDRAFT_1549.
dGMP <=> dGDP. ATP + dGMP <=> ADP + dGDP (R02090, EC 2.7.4.8). Catalysed by guanylate kinase: CwatDRAFT_6352.
Cytosine => Uracil. Cytosine + H2O <=> Uracil + Ammonia (R00974, EC 3.5.4.1). Catalysed by cytosine/creatinine deaminase: CwatDRAFT_1740.
Uracil => UMP. UMP + Diphosphate <=> Uracil + 5-Phospho-alpha-D-ribose 1-diphosphate (R00966, EC 2.4.2.9). Catalysed by uracil phosphoribosyltransferase: CwatDRAFT_3147; pyrimidine operon attenuation protein / uracil phosphoribosyltransferase: CwatDRAFT_6742.
UMP => Uridine. UMP + H2O <=> Uridine + Orthophosphate (R00963, EC 3.1.3.5). Catalysed by 5'/3'-nucleotidase: CwatDRAFT_1308, CwatDRAFT_2497; 5'-nucleotidase / UDP-sugar diphosphatase: CwatDRAFT_1549.
CMP => Cytidine. CMP + H2O <=> Cytidine + Orthophosphate (R00511, EC 3.1.3.5). Catalysed by 5'/3'-nucleotidase: CwatDRAFT_1308, CwatDRAFT_2497; 5'-nucleotidase / UDP-sugar diphosphatase: CwatDRAFT_1549.
CMP <=> CDP. ATP + CMP <=> ADP + CDP (R00512, EC 2.7.4.25). Catalysed by pantoate ligase / CMP/dCMP kinase: CwatDRAFT_6150.
dCMP => dUMP. dCMP + H2O <=> dUMP + Ammonia (R01663, EC 3.5.4.12). Catalysed by dCMP deaminase: CwatDRAFT_4067.
dUMP => dUDP. ATP + dUMP <=> ADP + dUDP (R02098, EC 2.7.4.9). Catalysed by dTMP kinase: CwatDRAFT_1340.
dUMP => Deoxyuridine. dUMP + H2O <=> Deoxyuridine + Orthophosphate (R02102, EC 3.1.3.5). Catalysed by 5'/3'-nucleotidase: CwatDRAFT_1308, CwatDRAFT_2497; 5'-nucleotidase / UDP-sugar diphosphatase: CwatDRAFT_1549.
dCMP => Deoxycytidine. dCMP + H2O <=> Deoxycytidine + Orthophosphate (R01664, EC 3.1.3.5). Catalysed by 5'/3'-nucleotidase: CwatDRAFT_1308, CwatDRAFT_2497; 5'-nucleotidase / UDP-sugar diphosphatase: CwatDRAFT_1549.
dCMP <=> dCDP. ATP + dCMP <=> ADP + dCDP (R01665, EC 2.7.4.25). Catalysed by pantoate ligase / CMP/dCMP kinase: CwatDRAFT_6150.
dTMP => Thymidine. dTMP + H2O <=> Thymidine + Orthophosphate (R01569, EC 3.1.3.5). Catalysed by 5'/3'-nucleotidase: CwatDRAFT_1308, CwatDRAFT_2497; 5'-nucleotidase / UDP-sugar diphosphatase: CwatDRAFT_1549.
dTTP => dTMP. dTTP + H2O <=> dTMP + Diphosphate (R11323, EC 3.6.1.-). Catalysed by nucleoside triphosphate pyrophosphatase: CwatDRAFT_2247.
Adenosine <=> Adenine. Adenosine + Orthophosphate <=> Adenine + alpha-D-Ribose 1-phosphate (R01561, EC 2.4.2.1). Catalysed by purine-nucleoside/S-methyl-5'-thioadenosine phosphorylase / adenosine deaminase: CwatDRAFT_0818.
Xanthosine 5'-phosphate => Xanthosine. Xanthosine 5'-phosphate + H2O <=> Xanthosine + Orthophosphate (R02719, EC 3.1.3.5). Catalysed by 5'/3'-nucleotidase: CwatDRAFT_1308, CwatDRAFT_2497; 5'-nucleotidase / UDP-sugar diphosphatase: CwatDRAFT_1549.
UTP => UMP. UTP + H2O <=> UMP + Diphosphate (R00662, EC 3.6.1.-). Catalysed by nucleoside triphosphate pyrophosphatase: CwatDRAFT_2247.
CTP => CMP. CTP + H2O <=> CMP + Diphosphate (R00515, EC 3.6.1.-). Catalysed by nucleoside triphosphate pyrophosphatase: CwatDRAFT_2247.
XTP => Xanthosine 5'-phosphate. XTP + H2O <=> Xanthosine 5'-phosphate + Diphosphate (R02720, EC 3.6.1.66). Catalysed by XTP/dITP diphosphohydrolase: CwatDRAFT_3910.
dIDP <=> dITP. ATP + dIDP <=> ADP + dITP (R03530, EC 2.7.4.6). Catalysed by nucleoside-diphosphate kinase: CwatDRAFT_6188.
dITP => 2'-Deoxyinosine 5'-phosphate. dITP + H2O <=> 2'-Deoxyinosine 5'-phosphate + Diphosphate (R03531, EC 3.6.1.66). Catalysed by XTP/dITP diphosphohydrolase: CwatDRAFT_3910.
2'-Deoxyinosine 5'-phosphate => Deoxyinosine. 2'-Deoxyinosine 5'-phosphate + H2O <=> Deoxyinosine + Orthophosphate (R12958, EC 3.1.3.5). Catalysed by 5'/3'-nucleotidase: CwatDRAFT_1308, CwatDRAFT_2497; 5'-nucleotidase / UDP-sugar diphosphatase: CwatDRAFT_1549.
IDP <=> ITP. ATP + IDP <=> ADP + ITP (R00722, EC 2.7.4.6). Catalysed by nucleoside-diphosphate kinase: CwatDRAFT_6188.
dAMP <=> dADP. ATP + dAMP <=> ADP + dADP (R01547, EC 2.7.4.3). Catalysed by adenylate kinase: CwatDRAFT_2397.
dAMP => Deoxyadenosine. dAMP + H2O <=> Deoxyadenosine + Orthophosphate (R02088, EC 3.1.3.5). Catalysed by 5'/3'-nucleotidase: CwatDRAFT_1308, CwatDRAFT_2497; 5'-nucleotidase / UDP-sugar diphosphatase: CwatDRAFT_1549.
Deoxyadenosine => Deoxyinosine. Deoxyadenosine + H2O <=> Deoxyinosine + Ammonia (R02556, EC 3.5.4.4). Catalysed by adenosine deaminase: CwatDRAFT_2146.

Modules complete in this genome:
Adenine ribonucleotide biosynthesis, IMP => ADP,ATP (M00049)
Guanine ribonucleotide biosynthesis, IMP => GDP,GTP (M00050)
Deoxyribonucleotide biosynthesis, ADP/GDP/CDP/UDP => dATP/dGTP/dCTP/dUTP (M00053)
Pyrimidine deoxyribonucleotide biosynthesis, UDP => dTTP (M00938)
